Metabolite Repair in an organism or community that the file does not name
Subsystem of SRR9222117.asm1 (Gibbons-Lab/2021_microbiome_course_data), a genome-scale metabolic model of an organism or community that the file does not name. It holds 8 reactions and 1 gene.
The model file names no subsystems; reactions are grouped by the subsystem or pathway that their identifiers have in BiGG, VMH, KEGG or MetaCyc, so a group may be only a fragment of its pathway.

reaction | equation | compartment | EC | gene rule | PMID
NADH hydratase | H2O + Nicotinamide adenine dinucleotide - reduced => (R)-NADHX | cytosol | - | k141_158_149 (can also be spontaneous) | -
NADHX epimerase | Adenosine 5'-(3-{5-[(2S)-5-carbamoyl-2-hydroxy-3,4-dihydropyridin-1-yl]-5-deoxy-?-D-ribofuranosyl} dihydrogen diphosphate) <=> (R)-NADHX | cytosol | - | - | -
NADH hydratase | H2O + Nicotinamide adenine dinucleotide - reduced => Adenosine 5'-(3-{5-[(2S)-5-carbamoyl-2-hydroxy-3,4-dihydropyridin-1-yl]-5-deoxy-?-D-ribofuranosyl} dihydrogen diphosphate) | cytosol | - | k141_158_149 (can also be spontaneous) | -
NADHX dehydratase | ADP + Adenosine 5'-(3-{5-[(2S)-5-carbamoyl-2-hydroxy-3,4-dihydropyridin-1-yl]-5-deoxy-?-D-ribofuranosyl} dihydrogen diphosphate) => AMP + H+ + Nicotinamide adenine dinucleotide - reduced + Phosphate | cytosol | - | - | -
NADPH hydratase | H2O + Nicotinamide adenine dinucleotide phosphate - reduced => (R)-NADPHX | cytosol | - | k141_158_149 (can also be spontaneous) | -
NADPHX epimerase | (R)-NADPHX <=> (S)-NADPHX | cytosol | - | - | -
NADPHX dehydratase | ADP + (S)-NADPHX => AMP + H+ + Nicotinamide adenine dinucleotide phosphate - reduced + Phosphate | cytosol | - | - | -
NADPH hydratase | H2O + Nicotinamide adenine dinucleotide phosphate - reduced => (S)-NADPHX | cytosol | - | k141_158_149 (can also be spontaneous) | -